Cardiolipin Biosynthesis CL(10:0/10:0/26:0/26:1(9Z)) (SMP0002942, PW003740)

Organism: Saccharomyces cerevisiae
Category: Metabolite Pathway / Metabolic

Steps:
1. Hydrogen Ion + Glycerone phosphate + NADPH => NADP + Glycerol 3-phosphate
2. (2E)-Hexadecenoyl-CoA + Glycerol 3-phosphate => Coenzyme A + 1-palmitoylglycerol 3-phosphate; catalyst: Glycerol-3-phosphate O-acyltransferase (GPT2, SCT1)
3. Palmityl-CoA + 1-palmitoylglycerol 3-phosphate => Coenzyme A + PA(10:0/10:0); catalyst: oleoyl-CoA: lysophosphatidate acyltransferase (LOA1, ALE1, TGL4, SLC1, TGL5)
4. Transport: PA(10:0/10:0) [Mitochondrial Outer Membrane] => PA(10:0/10:0) [Inner Membrane]; transporter: Ups1/Mdm35p heterodimer (UPS1, MDM35)
5. Transport: PA(10:0/10:0) [Endoplasmic Reticulum] => PA(10:0/10:0) [Mitochondrial Outer Membrane]; transporter: ERMES COMPLEX (MMM1, MDM12, MDM10, MDM34)
6. Cytidine triphosphate + Hydrogen Ion + PA(10:0/10:0) => CDP-DG(10:0/10:0) + Pyrophosphate; catalyst: Phosphatidate cytidylyltransferase (CDS1, TAM41); EC 2.7.7.41
7. CDP-DG(10:0/10:0) + Glycerol 3-phosphate => Cytidine monophosphate + PGP(10:0/10:0) + Hydrogen Ion; catalyst: CDP-diacylglycerol--glycerol-3-phosphate 3-phosphatidyltransferase (PGS1); EC 2.7.8.5
8. PGP(10:0/10:0) + Water => PG(10:0/10:0) + Phosphate; catalyst: Phosphatidylglycerophosphatase GEP4, mitochondrial (GEP4); EC 3.1.3.27
9. CDP-DG(26:0/26:1(9Z)) + PG(10:0/10:0) => Cytidine monophosphate + Hydrogen Ion + CL(10:0/10:0/26:0/26:1(9Z)); catalyst: Cardiolipin synthase (CMP-forming) (CRD1); EC 2.7.8.41
10. CL(10:0/10:0/26:0/26:1(9Z)) => CL(10:0/10:0/26:0/26:1(9Z)) (the change is not specified)
11. CL(10:0/10:0/26:0/26:1(9Z)) => 1-MLCL(0:0/10:0/10:0/26:0); catalyst: lipase Cldp1 (CENPK1137D_3078)
12. 1-MLCL(0:0/10:0/10:0/26:0) => 2-MLCL(10:0/10:0/26:0/0:0)
13. 2-MLCL(10:0/10:0/26:0/0:0) => 2-MLCL(10:0/10:0/26:0/0:0) (the change is not specified)
14. 2-MLCL(10:0/10:0/26:0/0:0) => CL(10:0/10:0/26:0/26:1(9Z)); catalyst: transacylase Taz1p (CENPK1137D_1833)

Proteins:
Glycerol-3-phosphate O-acyltransferase 2 (GPT2, P36148); Glycerol-3-phosphate O-acyltransferase 1 (SCT1, P32784); acyl-CoA:lyso-phospholipid acyltransferase (ALE1, Q08548); Probable 1-acyl-sn-glycerol-3-phosphate acyltransferase (SLC1, P33333); Lipase 4 (TGL4, P36165); Lysophosphatidic acid:oleoyl-CoA acyltransferase 1 (LOA1, Q06508); Lipase 5 (TGL5, Q12043); CDP-diacylglycerol--glycerol-3-phosphate 3-phosphatidyltransferase (PGS1, P25578); Phosphatidate cytidylyltransferase, mitochondrial (TAM41, P53230); Phosphatidylglycerophosphatase GEP4, mitochondrial (GEP4, P38812); Protein UPS1, mitochondrial (UPS1, Q05776); Mitochondrial distribution and morphology protein 34 (MDM34, P53083); Phosphatidate cytidylyltransferase (CDS1, P38221); Mitochondrial distribution and morphology protein 35 (MDM35, O60200); Maintenance of mitochondrial morphology protein 1 (MMM1, P41800); Mitochondrial distribution and morphology protein 10 (MDM10, P18409); Mitochondrial distribution and morphology protein 12 (MDM12, Q92328); Cardiolipin synthase (CMP-forming) (CRD1, Q07560); lipase Cldp1 (CENPK1137D_3078, N1P9W4); transacylase Taz1p (CENPK1137D_1833, N1NWI7)

Metabolites:
(2E)-Hexadecenoyl-CoA; 1-MLCL(0:0/10:0/10:0/26:0); 1-palmitoylglycerol 3-phosphate; 2-MLCL(10:0/10:0/26:0/0:0); CDP-DG(10:0/10:0); CDP-DG(26:0/26:1(9Z)); CL(10:0/10:0/26:0/26:1(9Z)); Coenzyme A; Cytidine monophosphate; Cytidine triphosphate; Glycerol 3-phosphate; Glycerone phosphate; Hydrogen Ion; NADP; NADPH; PA(10:0/10:0); PG(10:0/10:0); PGP(10:0/10:0); Palmityl-CoA; Phosphate; Pyrophosphate; Water

Summary:
The biosynthesis of cardiolipin (CL) begins in the endoplasmic reticulum. Glycerone phosphate interacts with an NADPH resulting in the release of NADP and glycerol 3-phosphate. Glycerol 3-phosphate reacts with glycerol-3-phosphate O-acyltransferase resulting in the release of 1-acyl-sn-glycerol 3-phosphate (lysophosphatidic acid or LysoPA). The resulting compound reacts with an acyl-CoA via lysophosphatidate acyltransferase, resulting in the release of a phosphatidic acid (PA or 1,2-diacyl-sn-glycerol 3-phosphate). Phosphatidic acid is transported to the mitochondrial outer membrane. Once in, it gets transported into the mitochondrial inner membrane. The phosphatidic acid reacts with cytidine triphosphate through a phosphatidate cytidyltransferase resulting in the release of a CDP-diacylglycerol (CDP-DG). The resulting compound reacts with a glycerol 3-phosphate through a CDP-diacylglycerol-glycerol-3-phosphate 3-phosphatidyltransferase resulting in the release of cytidine monophosphate and phosphatidylglycerophosphate (PGP). PGP reacts with phosphatidylglycerophosphatase GEP4 resulting in the release of phosphatidylglycerol (PG). PG reacts with a CDP-DG through a cardiolipin synthase resulting in the release of CL and cytidine monophosphate. Cardiolipin remodelling begins with the removal of an acyl chain to form 1-monolysocardiolipin (1-MLCL) via the lipase Cld1p. This is followed by the enzyme Taz1p transferring an acyl chain from a phospholipid (e.g. phosphatidylcholine) to reform cardiolipin.

References:
PMID 8196651, PMID 7961476, PMID 15210723, PMID 7476212, PMID 8789261, PMID 9169874, PMID 11544256, PMID 8196765, PMID 24374639, PMID 7608137, PMID 1332308, PMID 8972579, PMID 8203164